A KEGG organism pathway
Organism: Aurantimonas sp. HBX-1 (Prokaryotes > Bacteria > Alphaproteobacteria > Aurantimonas)
The steps and any description are KEGG's general ones. This genome's genes are matched to them by orthology.
Only part of this genome's gene assignments is listed here. (part 6 of 6)

## Further reactions
* dGDP <=> dGTP. dGTP + Pyruvate <=> dGDP + Phosphoenolpyruvate (R01858, EC 2.7.1.40). Catalysed by pyruvate kinase: pyk.
* dGDP <=> dGMP. ATP + dGMP <=> ADP + dGDP (R02090, EC 2.7.4.8). Catalysed by guanylate kinase: gmk.
* dCDP <=> dCMP. ATP + dCMP <=> ADP + dCDP (R01665, EC 2.7.4.25). Catalysed by CMP/dCMP kinase: cmk.
* L-Alanine <=> Pyruvate. L-Alanine + NAD+ + H2O <=> Pyruvate + Ammonia + NADH + H+ (R00396, EC 1.4.1.1). Catalysed by alanine dehydrogenase: ald (LXB15_14755).
* L-Alanine <=> D-Alanine (R00401, EC 5.1.1.1). Catalysed by alanine racemase: alr (LXB15_11000).
* Formate <=> CO2. Formate + NAD+ <=> H+ + CO2 + NADH (R00519, EC 1.17.1.9). Catalysed by formate dehydrogenase major subunit: LXB15_05925; formate dehydrogenase iron-sulfur subunit: fdh3B (LXB15_05920).
* 5,10-Methenyltetrahydromethanopterin <=> 5,10-Methylenetetrahydromethanopterin. 5,10-Methylenetetrahydromethanopterin + NADP+ <=> 5,10-Methenyltetrahydromethanopterin + NADPH (R08059, EC 1.5.1.-). Catalysed by methylene-tetrahydromethanopterin dehydrogenase: LXB15_00990.
* 4-Guanidinobutanamide <=> 4-Guanidinobutanoate. 4-Guanidinobutanamide + H2O <=> 4-Guanidinobutanoate + Ammonia (R03180, EC 3.5.1.4). Catalysed by amidase: LXB15_11920.
* L-Arginine <=> D-Arginine (R00567, EC 5.1.1.10). Catalysed by amino-acid racemase: LXB15_11320.
* Indole <=> L-Tryptophan. L-Serine + Indole <=> L-Tryptophan + H2O (R00674, EC 4.2.1.20). Catalysed by tryptophan synthase alpha chain: trpA; tryptophan synthase beta chain: trpB.
* Pyridoxal phosphate <=> Pyridoxamine phosphate. Pyridoxamine phosphate + H2O + Oxygen <=> Pyridoxal phosphate + Ammonia + Hydrogen peroxide (R00277, EC 1.4.3.5). Catalysed by pyridoxamine 5'-phosphate oxidase: pdxH.
* Pyridoxamine phosphate <=> Pyridoxamine. ATP + Pyridoxamine <=> ADP + Pyridoxamine phosphate (R02493, EC 2.7.1.35). Catalysed by pyridoxine kinase: pdxY.
* D-Gluconic acid <=> D-Glucono-1,5-lactone. D-Glucono-1,5-lactone + H2O <=> D-Gluconic acid (R01519, EC 3.1.1.17). Catalysed by gluconolactonase: LXB15_02585.
* 2-Dehydro-3-deoxy-D-gluconate <=> (4S)-4,6-Dihydroxy-2,5-dioxohexanoate. 2-Dehydro-3-deoxy-D-gluconate + NAD+ <=> (4S)-4,6-Dihydroxy-2,5-dioxohexanoate + NADH + H+ (R01542, EC 1.1.1.127). Catalysed by 2-dehydro-3-deoxy-D-gluconate 5-dehydrogenase: kduD (LXB15_02270).
* O-Phospho-L-serine <=> L-Cysteine. O-Phospho-L-serine + Hydrogen sulfide <=> L-Cysteine + Orthophosphate (R07274, EC 2.5.1.47). Catalysed by cysteine synthase: LXB15_10050.
* Thymine <=> Thymidine. Thymidine + Orthophosphate <=> Thymine + 2-Deoxy-D-ribose 1-phosphate (R01570, EC 2.4.2.4). Catalysed by thymidine phosphorylase: deoA (LXB15_17280).
* dTTP <=> dTMP. dTTP + H2O <=> dTMP + Diphosphate (R11323, EC 3.6.1.9, 3.6.1.-). Catalysed by nucleoside triphosphate diphosphatase: mazG; nucleoside triphosphate pyrophosphatase: LXB15_17940, LXB15_19430.
* Thymidine <=> dTMP. dTMP + H2O <=> Thymidine + Orthophosphate (R01569, EC 3.1.3.5, 3.1.3.89). Catalysed by 5'/3'-nucleotidase: surE; 5'-nucleotidase: LXB15_12380; 5'-nucleotidase / UDP-sugar diphosphatase: LXB15_18855.
* 3-Hydroxypimeloyl-CoA <=> 3-Oxopimeloyl-CoA. 3-Hydroxypimeloyl-CoA + NAD+ <=> 3-Oxopimeloyl-CoA + NADH + H+ (R05305, EC 1.1.1.35). Catalysed by 3-hydroxyacyl-CoA dehydrogenase / enoyl-CoA hydratase / 3-hydroxybutyryl-CoA epimerase: LXB15_15840.
* (S)-Allantoin <=> (R)(-)-Allantoin (R03925, EC 5.1.99.3). Catalysed by allantoin racemase: LXB15_17435.
* Urea <=> HCO3-. Urea + 2 H2O <=> HCO3- + 2 Ammonia (R13420, EC 3.5.1.5). Catalysed by urease subunit alpha: ureC (LXB15_01110); urease subunit beta: LXB15_01085; urease subunit gamma: LXB15_01070.
* Maltose <=> D-Glucose. Amylose + n D-Glucose <=> n Maltose (R05196, EC 2.4.1.25). Catalysed by 4-alpha-glucanotransferase: malQ.
* S-Adenosyl-L-homocysteine <=> S-Inosyl-L-homocysteine. S-Adenosyl-L-homocysteine + H2O <=> S-Inosyl-L-homocysteine + Ammonia (R00193, EC 3.5.4.28). Catalysed by 5-methylthioadenosine/S-adenosylhomocysteine deaminase: LXB15_11290.
* 1-Hydroxy-1,2-dihydrolycopene <=> 3,4-Dihydroanhydrorhodovibrin. 1-Hydroxy-1,2-dihydrolycopene + S-Adenosyl-L-methionine <=> 3,4-Dihydroanhydrorhodovibrin + S-Adenosyl-L-homocysteine (R07527, EC 2.1.1.210). Catalysed by demethylspheroidene O-methyltransferase: LXB15_06390.
* 3,4-Dihydroanhydrorhodovibrin <=> 3',4'-Dihydrorhodovibrin. 3,4-Dihydroanhydrorhodovibrin + H2O <=> 3',4'-Dihydrorhodovibrin (R07528, EC 4.2.1.131). Catalysed by carotenoid 1,2-hydratase: LXB15_06400.
* 3',4'-Dihydrorhodovibrin <=> 3,4,3',4'-Tetrahydrospirilloxanthin. 3',4'-Dihydrorhodovibrin + S-Adenosyl-L-methionine <=> 3,4,3',4'-Tetrahydrospirilloxanthin + S-Adenosyl-L-homocysteine (R07529, EC 2.1.1.210). Catalysed by demethylspheroidene O-methyltransferase: LXB15_06390.
* Ectoine <=> 5-Hydroxyectoine. Ectoine + 2-Oxoglutarate + Oxygen <=> 5-Hydroxyectoine + Succinate + CO2 (R08050, EC 1.14.11.55). Catalysed by ectoine hydroxylase: thpD (LXB15_00010).
* Reduced FMN <=> Dimethylbenzimidazole. Reduced FMN + Oxygen <=> Dimethylbenzimidazole + D-Erythrose 4-phosphate + H2O (R09083, EC 1.13.11.79). Catalysed by 5,6-dimethylbenzimidazole synthase: bluB (LXB15_04760).
* S-Formylglutathione <=> Formate. S-Formylglutathione + H2O <=> Formate + Glutathione (R00527, EC 3.1.2.12). Catalysed by S-formylglutathione hydrolase: fghA (LXB15_05345).
* 5,6,7,8-Tetrahydromethanopterin + Formaldehyde <=> 5,10-Methylenetetrahydromethanopterin. 5,6,7,8-Tetrahydromethanopterin + Formaldehyde <=> 5,10-Methylenetetrahydromethanopterin + H2O (R08058, EC 4.2.1.147). Catalysed by 5,6,7,8-tetrahydromethanopterin hydro-lyase: fae (LXB15_00625), fae (LXB15_00965).
* Molybdoenzyme molybdenum cofactor <=> Guanylyl molybdenum cofactor. Molybdoenzyme molybdenum cofactor + GTP <=> Guanylyl molybdenum cofactor + Diphosphate (R11581, EC 2.7.7.77). Catalysed by molybdenum cofactor guanylyltransferase: mobA (LXB15_05990).
* 5-Oxoproline <=> L-Glutamate. ATP + 5-Oxoproline + 2 H2O <=> ADP + Orthophosphate + L-Glutamate (R00251, EC 3.5.2.9). Catalysed by 5-oxoprolinase (ATP-hydrolysing): LXB15_17675.
* Propanoate <=> Propanoyl phosphate. ATP + Propanoate <=> ADP + Propanoyl phosphate (R01353, EC 2.7.2.1). Catalysed by acetate kinase: LXB15_05645.
* 3,4-Dihydroxymandelaldehyde <=> 3,4-Dihydroxyphenylethyleneglycol. 3,4-Dihydroxyphenylethyleneglycol + NAD+ <=> 3,4-Dihydroxymandelaldehyde + NADH + H+ (R04880, EC 1.1.1.1). Catalysed by alcohol dehydrogenase, propanol-preferring: LXB15_02545.
* Creatinine <=> N-Methylhydantoin. Creatinine + H2O <=> N-Methylhydantoin + Ammonia (R02922, EC 3.5.4.21). Catalysed by cytosine/creatinine deaminase: LXB15_11260.
* L-Glutamate 5-semialdehyde <=> L-Glutamate. L-Glutamate 5-semialdehyde + NAD+ + H2O <=> L-Glutamate + NADH + H+ (R00245, EC 1.2.1.88). Catalysed by RHH-type transcriptional regulator, proline utilization regulon repressor / proline dehydrogenase / delta 1-pyrroline-5-carboxylate dehydrogenase: putA.
* Galactitol <=> D-Tagatose. Galactitol + NAD+ <=> D-Tagatose + NADH + H+ (R02928, EC 1.1.1.16). Catalysed by galactitol 2-dehydrogenase / sorbitol dehydrogenase: LXB15_00160.
* D-Galactose <=> D-Galactono-1,4-lactone. D-Galactose + NAD+ <=> D-Galactono-1,4-lactone + NADH + H+ (R01094, EC 1.1.1.48). Catalysed by D-galactose 1-dehydrogenase: LXB15_00445.
* D-Galactose <=> D-Galactono-1,4-lactone. D-Galactose + NADP+ <=> D-Galactono-1,4-lactone + NADPH + H+ (R01097, EC 1.1.1.48). Catalysed by D-galactose 1-dehydrogenase: LXB15_00445.
* sn-Glycerol 3-phosphate <=> Glycerone phosphate. sn-Glycerol 3-phosphate + FAD <=> Glycerone phosphate + FADH2 (R00848, EC 1.1.5.3). Catalysed by glycerol-3-phosphate dehydrogenase: glpD (LXB15_05500).
* sn-Glycerol 3-phosphate <=> 1-Acyl-sn-glycerol 3-phosphate. Acyl phosphate + sn-Glycerol 3-phosphate <=> 1-Acyl-sn-glycerol 3-phosphate + Orthophosphate (R12241, EC 2.3.1.275). Catalysed by acyl phosphate:glycerol-3-phosphate acyltransferase: plsY (LXB15_08435).
* N-Acetyl-D-glucosamine 6-phosphate <=> D-Glucosamine 6-phosphate. N-Acetyl-D-glucosamine 6-phosphate + H2O <=> D-Glucosamine 6-phosphate + Acetate (R02059, EC 3.5.1.25). Catalysed by N-acetylglucosamine-6-phosphate deacetylase: LXB15_07130.
* 5-Dehydro-4-deoxy-D-glucuronate <=> (4S)-4,6-Dihydroxy-2,5-dioxohexanoate (R04383, EC 5.3.1.17). Catalysed by 4-deoxy-L-threo-5-hexosulose-uronate ketol-isomerase: kduI (LXB15_02265).
* Phosphatidylethanolamine <=> Phosphatidate. Phosphatidylethanolamine + H2O <=> Ethanolamine + Phosphatidate (R02051, EC 3.1.4.4). Catalysed by phospholipase D1/2: LXB15_06705.
* Ethanolamine <=> Acetaldehyde. Ethanolamine <=> Acetaldehyde + Ammonia (R00749, EC 4.3.1.7). Catalysed by ethanolamine ammonia-lyase small subunit: eutC (LXB15_16005).
* CDP-diacylglycerol <=> Phosphatidylglycerophosphate. CDP-diacylglycerol + sn-Glycerol 3-phosphate <=> CMP + Phosphatidylglycerophosphate (R01801, EC 2.7.8.5). Catalysed by CDP-diacylglycerol---glycerol-3-phosphate 3-phosphatidyltransferase: pgsA (LXB15_10850).
* D-Glucose 6-phosphate <=> D-Glucose. ATP + D-Glucose <=> ADP + D-Glucose 6-phosphate (R00299, EC 2.7.1.2). Catalysed by glucokinase: LXB15_17860; glucokinase: LXB15_06505.
* D-Glucose 6-phosphate <=> D-Fructose 6-phosphate (R00771, EC 5.3.1.9). Catalysed by glucose-6-phosphate isomerase: pgi.
* Glutathione <=> Cys-Gly. Glutathione + H2O <=> Cys-Gly + L-Glutamate (R00494, EC 3.4.19.13). Catalysed by gamma-glutamyltranspeptidase / glutathione hydrolase: ggt (LXB15_00805).
* Cys-Gly <=> Glycine + L-Cysteine. Cys-Gly + H2O <=> L-Cysteine + Glycine (R00899, EC 3.4.11.2). Catalysed by aminopeptidase N: pepN (LXB15_12710).
* Glutathione <=> (5-L-Glutamyl)-L-amino acid. Glutathione + L-Amino acid <=> Cys-Gly + (5-L-Glutamyl)-L-amino acid (R01262, EC 2.3.2.2). Catalysed by gamma-glutamyltranspeptidase / glutathione hydrolase: ggt.
* Glutathione <=> R-S-Glutathione. RX + Glutathione <=> Halide + R-S-Glutathione (R03522, EC 2.5.1.18). Catalysed by glutathione S-transferase: LXB15_01775, LXB15_03775, LXB15_05060, LXB15_05105, LXB15_07455, LXB15_10830, LXB15_18865, LXB15_18925, LXB15_19165, LXB15_20280.
* R-S-Glutathione <=> R-S-Cysteinylglycine. R-S-Glutathione + H2O <=> R-S-Cysteinylglycine + L-Glutamate (R03916, EC 2.3.2.2). Catalysed by gamma-glutamyltranspeptidase / glutathione hydrolase: ggt.
* R-S-Cysteinylglycine <=> S-Substituted L-cysteine. R-S-Cysteinylglycine + H2O <=> S-Substituted L-cysteine + Glycine (R04951, EC 3.4.11.2). Catalysed by aminopeptidase N: pepN.
* Glutathione disulfide <=> Glutathione. 2 Glutathione + NADP+ <=> Glutathione disulfide + NADPH + H+ (R00115, EC 1.8.1.7). Catalysed by glutathione reductase (NADPH): gor (LXB15_07585).
* Glutathione <=> 5-Oxoproline + Cys-Gly. Glutathione <=> Cys-Gly + 5-Oxoproline (R11861, EC 4.3.2.7). Catalysed by glutathione-specific gamma-glutamylcyclotransferase: LXB15_01745.
* Peptide <=> L-Proline. Peptide + H2O <=> L-Proline + Peptide (R00135, EC 3.4.11.5). Catalysed by proline iminopeptidase: pip (LXB15_04955), pip (LXB15_05395), pip (LXB15_05405).
* 4-Hydroxy-2-oxoglutarate <=> Glyoxylate. 4-Hydroxy-2-oxoglutarate <=> Pyruvate + Glyoxylate (R00470, EC 4.1.3.42). Catalysed by 2-dehydro-3-deoxyphosphogluconate aldolase / (4S)-4-hydroxy-2-oxoglutarate aldolase: eda.
* L-Asparagine <=> L-Aspartate. ATP + L-Aspartate + L-Glutamine + H2O <=> AMP + Diphosphate + L-Asparagine + L-Glutamate (R00578, EC 6.3.5.4). Catalysed by asparagine synthase (glutamine-hydrolysing): asnB (LXB15_06515), LXB15_14655.
* ITP <=> IMP. ITP + H2O <=> IMP + Diphosphate (R00720, EC 3.6.1.66). Catalysed by XTP/dITP diphosphohydrolase: rdgB; nucleoside triphosphate diphosphatase: mazG.
* ITP <=> IDP. ATP + IDP <=> ADP + ITP (R00722, EC 2.7.4.6). Catalysed by nucleoside-diphosphate kinase: ndk.
* Ethanol <=> Acetaldehyde. Ethanol + NAD+ <=> Acetaldehyde + NADH + H+ (R00754, EC 1.1.1.1). Catalysed by alcohol dehydrogenase, propanol-preferring: LXB15_02545.
* D-Sorbitol <=> D-Fructose. D-Sorbitol + NAD+ <=> D-Fructose + NADH + H+ (R00875, EC 1.1.1.-). Catalysed by galactitol 2-dehydrogenase / sorbitol dehydrogenase: LXB15_00160.
* D-Ribose <=> D-Ribose 5-phosphate. ATP + D-Ribose <=> ADP + D-Ribose 5-phosphate (R01051, EC 2.7.1.15). Catalysed by ribokinase: LXB15_16845.
* Acyl-[acyl-carrier protein] <=> trans-2,3-Dehydroacyl-[acyl-carrier protein]. Acyl-[acyl-carrier protein] + NADP+ <=> trans-2,3-Dehydroacyl-[acyl-carrier protein] + NADPH + H+ (R01404, EC 1.3.1.10). Catalysed by enoyl-[acyl-carrier protein] reductase I: fabI.
* 5-Methylcytosine <=> Thymine. 5-Methylcytosine + H2O <=> Thymine + Ammonia (R01411, EC 3.5.4.1). Catalysed by cytosine/creatinine deaminase: LXB15_11260.
* D-Xylose <=> D-Xylulose (R01432, EC 5.3.1.5). Catalysed by xylose isomerase: xylA.
* Cob(I)alamin <=> Cobamide coenzyme. ATP + Cob(I)alamin <=> Triphosphate + Cobamide coenzyme (R01492, EC 2.5.1.17). Catalysed by cob(I)alamin adenosyltransferase: cobO.
* Deoxycytidine <=> dCMP. dCMP + H2O <=> Deoxycytidine + Orthophosphate (R01664, EC 3.1.3.5, 3.1.3.89). Catalysed by 5'/3'-nucleotidase: surE; 5'-nucleotidase: LXB15_12380; 5'-nucleotidase / UDP-sugar diphosphatase: LXB15_18855.
* Pyridoxal <=> Pyridoxamine. Pyridoxamine + H2O + Oxygen <=> Pyridoxal + Ammonia + Hydrogen peroxide (R01710, EC 1.4.3.5). Catalysed by pyridoxamine 5'-phosphate oxidase: pdxH.
* Pyridoxal <=> Pyridoxine. Pyridoxine + Oxygen <=> Pyridoxal + Hydrogen peroxide (R01711, EC 1.4.3.5). Catalysed by pyridoxamine 5'-phosphate oxidase: pdxH.
* O-Acetyl-L-homoserine <=> L-Homoserine. Acetyl-CoA + L-Homoserine <=> CoA + O-Acetyl-L-homoserine (R01776, EC 2.3.1.31). Catalysed by homoserine O-acetyltransferase/O-succinyltransferase: LXB15_01765.
* Nicotinamide-beta-riboside <=> Nicotinamide D-ribonucleotide. Nicotinamide D-ribonucleotide + H2O <=> Nicotinamide-beta-riboside + Orthophosphate (R02323, EC 3.1.3.5). Catalysed by 5'/3'-nucleotidase: surE; 5'-nucleotidase / UDP-sugar diphosphatase: LXB15_18855.
* Nicotinamide D-ribonucleotide <=> NAD+. NAD+ + H2O <=> AMP + Nicotinamide D-ribonucleotide (R00103, EC 3.6.1.22, 3.6.1.9). Catalysed by NAD+ diphosphatase: nudC; nucleoside triphosphate diphosphatase: mazG.
* Deoxycytidine <=> Deoxyuridine. Deoxycytidine + H2O <=> Deoxyuridine + Ammonia (R02485, EC 3.5.4.5). Catalysed by cytidine deaminase: LXB15_17295.
* Deoxyuridine <=> dUMP. dUMP + H2O <=> Deoxyuridine + Orthophosphate (R02102, EC 3.1.3.5, 3.1.3.89). Catalysed by 5'/3'-nucleotidase: surE; 5'-nucleotidase: LXB15_12380; 5'-nucleotidase / UDP-sugar diphosphatase: LXB15_18855.
* Deoxyuridine <=> Uracil. Deoxyuridine + Orthophosphate <=> Uracil + 2-Deoxy-D-ribose 1-phosphate (R02484, EC 2.4.2.4). Catalysed by thymidine phosphorylase: deoA.
* beta-D-Fructose 6-phosphate <=> alpha-D-Glucose 6-phosphate. alpha-D-Glucose 6-phosphate <=> beta-D-Fructose 6-phosphate (R02740, EC 5.3.1.9). Catalysed by glucose-6-phosphate isomerase: pgi.
* 2-Deoxy-D-ribose 5-phosphate <=> D-Glyceraldehyde 3-phosphate. 2-Deoxy-D-ribose 5-phosphate <=> D-Glyceraldehyde 3-phosphate + Acetaldehyde (R01066, EC 4.1.2.4). Catalysed by deoxyribose-phosphate aldolase: deoC (LXB15_17285).
* 2-Deoxy-D-ribose 5-phosphate <=> Deoxyribose. 2-Deoxy-D-ribose 5-phosphate + ADP <=> Deoxyribose + ATP (R02750, EC 2.7.1.15). Catalysed by ribokinase: LXB15_16845.
* 3-Oxoacyl-[acyl-carrier protein] <=> (3R)-3-Hydroxyacyl-[acyl-carrier protein]. (3R)-3-Hydroxyacyl-[acyl-carrier protein] + NADP+ <=> 3-Oxoacyl-[acyl-carrier protein] + NADPH + H+ (R02767, EC 1.1.1.100). Catalysed by 3-oxoacyl-[acyl-carrier protein] reductase: LXB15_13105.
* (3R)-3-Hydroxyacyl-[acyl-carrier protein] <=> trans-2,3-Dehydroacyl-[acyl-carrier protein]. (3R)-3-Hydroxyacyl-[acyl-carrier protein] <=> trans-2,3-Dehydroacyl-[acyl-carrier protein] + H2O (R10208, EC 4.2.1.59). Catalysed by 3-hydroxyacyl-[acyl-carrier protein] dehydratase / trans-2-decenoyl-[acyl-carrier protein] isomerase: fabA; 3-hydroxyacyl-[acyl-carrier-protein] dehydratase: fabZ.
* UDP-N-acetylmuramoyl-L-alanine <=> UDP-N-acetylmuramoyl-L-alanyl-D-glutamate. ATP + UDP-N-acetylmuramoyl-L-alanine + D-Glutamate <=> ADP + Orthophosphate + UDP-N-acetylmuramoyl-L-alanyl-D-glutamate (R02783, EC 6.3.2.9). Catalysed by UDP-N-acetylmuramoylalanine--D-glutamate ligase: murD (LXB15_05265).
* UDPMurNAc(oyl-L-Ala-D-gamma-Glu-L-Lys-D-Ala-D-Ala) <=> MurAc(oyl-L-Ala-D-gamma-Glu-L-Lys-D-Ala-D-Ala)-diphospho-undecaprenol. UDPMurNAc(oyl-L-Ala-D-gamma-Glu-L-Lys-D-Ala-D-Ala) + di-trans,poly-cis-Undecaprenyl phosphate <=> UMP + MurAc(oyl-L-Ala-D-gamma-Glu-L-Lys-D-Ala-D-Ala)-diphospho-undecaprenol (R05629, EC 2.7.8.13). Catalysed by phospho-N-acetylmuramoyl-pentapeptide-transferase: mraY.
* MurAc(oyl-L-Ala-D-gamma-Glu-L-Lys-D-Ala-D-Ala)-diphospho-undecaprenol <=> Undecaprenyl-diphospho-N-acetylmuramoyl-(N-acetylglucosamine)-L-alanyl-gamma-D-glutamyl-L-lysyl-D-alanyl-D-alanine. MurAc(oyl-L-Ala-D-gamma-Glu-L-Lys-D-Ala-D-Ala)-diphospho-undecaprenol + UDP-N-acetyl-alpha-D-glucosamine <=> Undecaprenyl-diphospho-N-acetylmuramoyl-(N-acetylglucosamine)-L-alanyl-gamma-D-glutamyl-L-lysyl-D-alanyl-D-alanine + UDP (R05662, EC 2.4.1.227). Catalysed by UDP-N-acetylglucosamine--N-acetylmuramyl-(pentapeptide) pyrophosphoryl-undecaprenol N-acetylglucosamine transferase: murG.
* XTP <=> Xanthosine 5'-phosphate. XTP + H2O <=> Xanthosine 5'-phosphate + Diphosphate (R02720, EC 3.6.1.66). Catalysed by XTP/dITP diphosphohydrolase: rdgB.
* Pantetheine <=> Pantetheine 4'-phosphate. ATP + Pantetheine <=> ADP + Pantetheine 4'-phosphate (R02971, EC 2.7.1.33). Catalysed by type I pantothenate kinase: coaA.
* UDP-N-acetylmuramoyl-L-alanine <=> UDP-N-acetylmuramate. ATP + UDP-N-acetylmuramate + L-Alanine <=> ADP + Orthophosphate + UDP-N-acetylmuramoyl-L-alanine (R03193, EC 6.3.2.8). Catalysed by UDP-N-acetylmuramate--alanine ligase: murC (LXB15_05280).
* 2-Carboxy-2,5-dihydro-5-oxofuran-2-acetate <=> 3-Carboxy-cis,cis-muconate (R03307, EC 5.5.1.2). Catalysed by 3-carboxy-cis,cis-muconate cycloisomerase: LXB15_03845.
* 3-Carboxy-cis,cis-muconate <=> 3,4-Dihydroxybenzoate. 3,4-Dihydroxybenzoate + Oxygen <=> 3-Carboxy-cis,cis-muconate (R01631, EC 1.13.11.3). Catalysed by protocatechuate 3,4-dioxygenase, alpha subunit: pcaG (LXB15_14715); protocatechuate 3,4-dioxygenase, beta subunit: pcaH (LXB15_14710).
* 2-Carboxy-2,5-dihydro-5-oxofuran-2-acetate <=> 2-Oxo-2,3-dihydrofuran-5-acetate. 2-Carboxy-2,5-dihydro-5-oxofuran-2-acetate <=> 2-Oxo-2,3-dihydrofuran-5-acetate + CO2 (R03470, EC 4.1.1.44). Catalysed by 4-carboxymuconolactone decarboxylase: pcaC (LXB15_14705), LXB15_19580, LXB15_19875.
* 2',3'-Cyclic AMP <=> 3'-AMP. 2',3'-Cyclic AMP + H2O <=> 3'-AMP (R03537, EC 3.1.4.16). Catalysed by 2',3'-cyclic-nucleotide 2'-phosphodiesterase: LXB15_13965.
* 3'-AMP <=> Adenosine. 3'-AMP + H2O <=> Adenosine + Orthophosphate (R01562, EC 3.1.3.6). Catalysed by 5'/3'-nucleotidase: surE.
* 2',3'-Cyclic UMP <=> 3'-UMP. 2',3'-Cyclic UMP + H2O <=> 3'-UMP (R03538, EC 3.1.4.16). Catalysed by 2',3'-cyclic-nucleotide 2'-phosphodiesterase: LXB15_13965.
* 3'-UMP <=> Uridine. 3'-UMP + H2O <=> Uridine + Orthophosphate (R01877, EC 3.1.3.6). Catalysed by 5'/3'-nucleotidase: surE.
* Carbamate <=> Carbamoyl phosphate. ATP + Carbamate <=> ADP + Carbamoyl phosphate (R01395, EC 6.3.5.5). Catalysed by carbamoyl-phosphate synthase large subunit: carB; carbamoyl-phosphate synthase small subunit: carA.
* L-Selenocysteine <=> L-Alanine + Hydrogen selenide. L-Selenocysteine + Reduced acceptor <=> Hydrogen selenide + L-Alanine + Acceptor (R03599, EC 4.4.1.16). Catalysed by cysteine desulfurase / selenocysteine lyase: LXB15_08640.
* Phylloquinone <=> Phylloquinol. Phylloquinone + NADH + H+ <=> Phylloquinol + NAD+ (R03816, EC 1.6.5.2). Catalysed by NAD(P)H dehydrogenase (quinone): wrbA.
* Glutaminyl-tRNA <=> L-Glutamyl-tRNA(Gln). Glutaminyl-tRNA + L-Glutamate + Orthophosphate + ADP <=> L-Glutamyl-tRNA(Gln) + L-Glutamine + ATP + H2O (R03905, EC 6.3.5.7). Catalysed by aspartyl-tRNA(Asn)/glutamyl-tRNA(Gln) amidotransferase subunit A: gatA (LXB15_08485); aspartyl-tRNA(Asn)/glutamyl-tRNA(Gln) amidotransferase subunit B: gatB (LXB15_08505); aspartyl-tRNA(Asn)/glutamyl-tRNA(Gln) amidotransferase subunit C: gatC (LXB15_08475).
* 2',3'-Cyclic CMP <=> 3'-CMP. 2',3'-Cyclic CMP + H2O <=> 3'-CMP (R03929, EC 3.1.4.16). Catalysed by 2',3'-cyclic-nucleotide 2'-phosphodiesterase: LXB15_13965.
* 3'-CMP <=> Cytidine. 3'-CMP + H2O <=> Cytidine + Orthophosphate (R02370, EC 3.1.3.6). Catalysed by 5'/3'-nucleotidase: surE.
* 2-Hydroxyglutarate <=> 2-Hydroxyglutaryl-CoA. Acetyl-CoA + 2-Hydroxyglutarate <=> Acetate + 2-Hydroxyglutaryl-CoA (R04000, EC 2.8.3.12). Catalysed by glutaconate CoA-transferase, subunit A: LXB15_14720; glutaconate CoA-transferase, subunit B: LXB15_14725.
* 3-Hydroxyisovaleryl-CoA <=> 3-Methylcrotonyl-CoA. 3-Hydroxyisovaleryl-CoA <=> 3-Methylcrotonyl-CoA + H2O (R04137, EC 4.2.1.17). Catalysed by enoyl-CoA hydratase: LXB15_05520; 3-hydroxyacyl-CoA dehydrogenase / enoyl-CoA hydratase / 3-hydroxybutyryl-CoA epimerase: LXB15_15840.
* (2S,3S)-3-Hydroxy-2-methylbutanoyl-CoA <=> 2-Methylacetoacetyl-CoA. (2S,3S)-3-Hydroxy-2-methylbutanoyl-CoA + NAD+ <=> 2-Methylacetoacetyl-CoA + NADH + H+ (R04203, EC 1.1.1.35). Catalysed by 3-hydroxyacyl-CoA dehydrogenase / enoyl-CoA hydratase / 3-hydroxybutyryl-CoA epimerase: LXB15_15840.
* (2S,3S)-3-Hydroxy-2-methylbutanoyl-CoA <=> 2-Methylbut-2-enoyl-CoA. (2S,3S)-3-Hydroxy-2-methylbutanoyl-CoA <=> 2-Methylbut-2-enoyl-CoA + H2O (R04204, EC 4.2.1.17). Catalysed by enoyl-CoA hydratase: LXB15_05520; 3-hydroxyacyl-CoA dehydrogenase / enoyl-CoA hydratase / 3-hydroxybutyryl-CoA epimerase: LXB15_15840.
* 2-Methylbut-2-enoyl-CoA <=> (S)-2-Methylbutanoyl-CoA. (S)-2-Methylbutanoyl-CoA + Acceptor <=> 2-Methylbut-2-enoyl-CoA + Reduced acceptor (R03172, EC 1.3.8.7). Catalysed by acyl-CoA dehydrogenase: LXB15_14610.
* O-1-Alk-1-enyl-2-acyl-sn-glycero-3-phosphoethanolamine <=> 2-Acyl-1-(1-alkenyl)-sn-glycero-3-phosphate. O-1-Alk-1-enyl-2-acyl-sn-glycero-3-phosphoethanolamine + H2O <=> 2-Acyl-1-(1-alkenyl)-sn-glycero-3-phosphate + Ethanolamine (R07385, EC 3.1.4.4). Catalysed by phospholipase D1/2: LXB15_06705.
* L-Selenocystathionine <=> Selenohomocysteine. L-Selenocystathionine + H2O <=> Selenohomocysteine + Ammonia + Pyruvate (R04941, EC 4.4.1.13). Catalysed by cysteine-S-conjugate beta-lyase: metC.
* L-Selenomethionine <=> Selenomethionyl-tRNA(Met). ATP + L-Selenomethionine + tRNA(Met) <=> AMP + Diphosphate + Selenomethionyl-tRNA(Met) (R04773, EC 6.1.1.10). Catalysed by methionyl-tRNA synthetase: metG (LXB15_08680).
* 2',3'-Cyclic GMP <=> Guanosine 3'-phosphate. 2',3'-Cyclic GMP + H2O <=> Guanosine 3'-phosphate (R05135, EC 3.1.4.16). Catalysed by 2',3'-cyclic-nucleotide 2'-phosphodiesterase: LXB15_13965.
* Guanosine 3'-phosphate <=> Guanosine. Guanosine 3'-phosphate + H2O <=> Guanosine + Orthophosphate (R02148, EC 3.1.3.6). Catalysed by 5'/3'-nucleotidase: surE.
* trans-3-Chloroallyl aldehyde <=> trans-3-Chloro-2-propene-1-ol. trans-3-Chloro-2-propene-1-ol + NAD+ <=> trans-3-Chloroallyl aldehyde + NADH + H+ (R05233, EC 1.1.1.1). Catalysed by alcohol dehydrogenase, propanol-preferring: LXB15_02545.
* cis-3-Chloroallyl aldehyde <=> cis-3-Chloro-2-propene-1-ol. cis-3-Chloro-2-propene-1-ol + NAD+ <=> cis-3-Chloroallyl aldehyde + NADH + H+ (R05234, EC 1.1.1.1). Catalysed by alcohol dehydrogenase, propanol-preferring: LXB15_02545.
* Chloroacetic acid <=> Glycolate. Chloroacetic acid + H2O <=> Glycolate + Hydrochloric acid (R05287, EC 3.8.1.2). Catalysed by 2-haloacid dehalogenase: LXB15_03945.
* Cobalt-precorrin 3 <=> Cobalt-precorrin 4. Cobalt-precorrin 3 + S-Adenosyl-L-methionine <=> Cobalt-precorrin 4 + S-Adenosyl-L-homocysteine (R05809, EC 2.1.1.131). Catalysed by cobalt-precorrin 5A hydrolase / cobalt-factor III methyltransferase / precorrin-3B C17-methyltransferase: cobJ.
* L-Allothreonine <=> Glycine. L-Allothreonine <=> Glycine + Acetaldehyde (R06171, EC 4.1.2.48). Catalysed by threonine aldolase: LXB15_14350.
* 3-Fluoro-cis,cis-muconate <=> 4-Fluoromuconolactone (R08116, EC 5.5.1.1). Catalysed by muconate cycloisomerase: LXB15_20750.
* Chlorophyll b <=> Chlorophyllide b. Chlorophyllide b + Phytyl diphosphate <=> Chlorophyll b + Diphosphate (R09067, EC 2.5.1.62). Catalysed by chlorophyll/bacteriochlorophyll a synthase: chlG.
* 1D-chiro-Inositol <=> 1-Keto-D-chiro-inositol. 1D-chiro-Inositol + NAD+ <=> 1-Keto-D-chiro-inositol + NADH + H+ (R09951, EC 1.1.1.369). Catalysed by myo-inositol 2-dehydrogenase / D-chiro-inositol 1-dehydrogenase: iolG.
* (S)-2-Aminobutanoate <=> 2-Oxobutanoate. (S)-2-Aminobutanoate + 2-Oxoglutarate <=> 2-Oxobutanoate + L-Glutamate (R10991, EC 2.6.1.42). Catalysed by branched-chain amino acid aminotransferase: LXB15_03950.
* gamma-L-Glutamyl-L-2-aminobutyrate <=> Ophthalmate. ATP + gamma-L-Glutamyl-L-2-aminobutyrate + Glycine <=> ADP + Orthophosphate + Ophthalmate (R10994, EC 6.3.2.3). Catalysed by glutathione synthase: gshB.
* Acyl-[acyl-carrier protein] <=> Acyl phosphate. Acyl-[acyl-carrier protein] + Orthophosphate <=> Acyl phosphate + Acyl-carrier protein (R12240, EC 2.3.1.274). Catalysed by phosphate acyltransferase: plsX (LXB15_10650).
* Acyl-[acyl-carrier protein] + Malonyl-[acyl-carrier protein] <=> 3-Oxoacyl-[acyl-carrier protein] + CO2 + Acyl-carrier protein (R02768, EC 2.3.1.41). Catalysed by 3-oxoacyl-[acyl-carrier-protein] synthase I: fabB.

## Other genes on the map
* ccoN (LXB15_06555): cytochrome c oxidase cbb3-type subunit I [K00404; EC 7.1.1.9]
* ccoO (LXB15_06560): cytochrome c oxidase cbb3-type subunit II [K00405]
* ccoP (LXB15_06570): cytochrome c oxidase cbb3-type subunit III [K00406]
* LXB15_06565: cbb3-type cytochrome c oxidase subunit 3 [K00407]
* petA (LXB15_04735): ubiquinol-cytochrome c reductase iron-sulfur subunit [K00411; EC 7.1.1.8]
* LXB15_04745: cytochrome c1 [K00413]
* LXB15_15985: F0F1 ATP synthase subunit A [K02108]
* LXB15_15970: F0F1 ATP synthase subunit B [K02109]
* LXB15_15975: F0F1 ATP synthase subunit B [K02109]
* atpA (LXB15_00565): F-type H+/Na+-transporting ATPase subunit alpha [K02111; EC 7.1.2.2, 7.2.2.1]
* atpD (LXB15_00555): F-type H+/Na+-transporting ATPase subunit beta [K02112; EC 7.1.2.2, 7.2.2.1]
* LXB15_00545: F0F1 ATP synthase subunit epsilon [K02114]
* ctaD (LXB15_14945): cytochrome c oxidase subunit I [K02274; EC 7.1.1.9]
* ctaD (LXB15_15735): cytochrome c oxidase subunit I [K02274; EC 7.1.1.9]
* coxB (LXB15_15740): cytochrome c oxidase subunit II [K02275; EC 7.1.1.9]
* LXB15_10585: O-antigen ligase family protein [K02847; EC 2.4.99.26]
* LXB15_12900: PBP1A family penicillin-binding protein [K05366; EC 2.4.99.28, 3.4.16.4]
* pbpC (LXB15_13015): penicillin-binding protein 1C [K05367; EC 2.4.99.28]
* LXB15_04420: D-alanyl-D-alanine carboxypeptidase [K07258; EC 3.4.16.4]
* ctaD (LXB15_14810): cytochrome c oxidase subunit I+III [K15408; EC 7.1.1.9]
* ctaD (LXB15_19845): cytochrome c oxidase subunit I+III [K15408; EC 7.1.1.9]

This pathway is Metabolic pathways - Aurantimonas sp. HBX-1.
KEGG pathway aub01100

## Modules complete in this genome
* Valine/isoleucine biosynthesis, pyruvate => valine / 2-oxobutanoate => isoleucine (M00019)
* Cysteine biosynthesis, serine => cysteine (M00021)
* Shikimate pathway, phosphoenolpyruvate + erythrose-4P => chorismate (M00022)
* Tryptophan biosynthesis, chorismate => tryptophan (M00023)
* C10-C20 isoprenoid biosynthesis, bacteria (M00364)
* Histidine biosynthesis, PRPP => histidine (M00026)
* Ornithine biosynthesis, glutamate => ornithine (M00028)
* Pyrimidine degradation, uracil => beta-alanine, thymine => 3-aminoisobutanoate (M00046)
* De novo purine biosynthesis, PRPP + glutamine => IMP (M00048)
* Adenine ribonucleotide biosynthesis, IMP => ADP,ATP (M00049)
* Guanine ribonucleotide biosynthesis, IMP => GDP,GTP (M00050)
* Pyrimidine ribonucleotide biosynthesis, UMP => UDP/UTP,CDP/CTP (M00052)
* Cytochrome c oxidase, cbb3-type (M00156)
* Ectoine biosynthesis, aspartate => ectoine (M00033)
* Leucine degradation, leucine => acetoacetate + acetyl-CoA (M00036)
* beta-Oxidation, acyl-CoA synthesis (M00086)
* Histidine degradation, histidine => N-formiminoglutamate => glutamate (M00045)
* NADH:quinone oxidoreductase, prokaryotes (M00144)
* Succinate dehydrogenase, prokaryotes (M00149)
* Citrate cycle, first carbon oxidation, oxaloacetate => 2-oxoglutarate (M00010)
* Citrate cycle, second carbon oxidation, 2-oxoglutarate => oxaloacetate (M00011)
* Glyoxylate cycle (M00012)
* Glycolysis, core module involving three-carbon compounds (M00002)
* Gluconeogenesis, oxaloacetate => fructose-6P (M00003)
* Pentose phosphate pathway, oxidative phase, glucose-6P => ribulose-5P (M00006)
* Pentose phosphate pathway, non-oxidative phase, fructose-6P => ribose-5P (M00007)
* Entner-Doudoroff pathway, glucose-6P => glyceraldehyde-3P + pyruvate (M00008)
* Citrate cycle (TCA cycle, Krebs cycle) (M00009)
* Proline biosynthesis, glutamate => proline (M00015)
* Lysine biosynthesis, succinyl-DAP pathway, aspartate => lysine (M00016)
* Coenzyme A biosynthesis, pantothenate => CoA (M00120)
* Lycopene biosynthesis, geranylgeranyl-PP => lycopene (M00097)
* Cytochrome bc1 complex respiratory unit (M00151)
* Cytochrome c oxidase, prokaryotes (M00155)
* UDP-Glc biosynthesis, Glc => UDP-Glc (M00549)
* Betaine biosynthesis, choline => betaine (M00555)
* Glycine cleavage system (M00621)
* Assimilatory nitrate reduction, nitrate => ammonia (M00531)
* Sulfur oxidation, SOX system, thiosulfate => sulfate (M00595)
* Trehalose biosynthesis, D-glucose-1P => trehalose (M00565)
* Isoleucine biosynthesis, threonine => 2-oxobutanoate => isoleucine (M00570)
* F-type ATPase, prokaryotes and chloroplasts (M00157)
* Leucine biosynthesis, 2-oxoisovalerate => 2-oxoisocaproate (M00432)
* Fatty acid biosynthesis, elongation (M00083)
* Pyruvate oxidation, pyruvate => acetyl-CoA (M00307)
* CAM (Crassulacean acid metabolism), light (M00169)
* Arginine biosynthesis, ornithine => arginine (M00844)
* Glycogen degradation, glycogen => glucose-6P (M00855)
* Glycogen biosynthesis, glucose-1P => glycogen/starch (M00854)
* Lipoic acid biosynthesis, plants and bacteria, octanoyl-ACP => dihydrolipoyl-E2/H (M00881)
* Proline degradation, proline => glutamate (M00970)
* Guanine ribonucleotide degradation, GMP => Urate (M00959)
* UDP-GlcNAc biosynthesis, prokaryotes, Fru-6P => UDP-GlcNAc (M00909)
* Adenine ribonucleotide degradation, AMP => Urate (M00958)
* UDP-MurNAc biosynthesis, Fru-6P => UDP-MurNAc (M00995)
* Spirilloxanthin biosynthesis, bacteria, lycopene => spirilloxanthin (M01039)
* Zeaxanthin biosynthesis, lycopene => beta-carotene => zeaxanthin (M01045)

## Related pathways
* Glycolysis / Gluconeogenesis; Citrate cycle (TCA cycle); Pentose phosphate pathway; Pentose and glucuronate interconversions; Fructose and mannose metabolism; Galactose metabolism; Ascorbate and aldarate metabolism; Fatty acid biosynthesis; Fatty acid degradation; Ubiquinone and other terpenoid-quinone biosynthesis; Oxidative phosphorylation; Arginine biosynthesis; Purine metabolism; Pyrimidine metabolism; Alanine, aspartate and glutamate metabolism; Glycine, serine and threonine metabolism; Monobactam biosynthesis; Cysteine and methionine metabolism; Valine, leucine and isoleucine degradation; Valine, leucine and isoleucine biosynthesis; Lysine biosynthesis; Lysine degradation; Arginine and proline metabolism; Carbapenem biosynthesis; Histidine metabolism; Tyrosine metabolism; Phenylalanine metabolism; Chlorocyclohexane and chlorobenzene degradation; Benzoate degradation; Fluorobenzoate degradation; Tryptophan metabolism; Phenylalanine, tyrosine and tryptophan biosynthesis; Novobiocin biosynthesis; beta-Alanine metabolism; Taurine and hypotaurine metabolism; Phosphonate and phosphinate metabolism; Selenocompound metabolism; Cyanoamino acid metabolism; D-Amino acid metabolism; Glutathione metabolism; Starch and sucrose metabolism; Amino sugar and nucleotide sugar metabolism; Streptomycin biosynthesis; Polyketide sugar unit biosynthesis; Lipopolysaccharide biosynthesis; O-Antigen nucleotide sugar biosynthesis; Exopolysaccharide biosynthesis; Peptidoglycan biosynthesis; Teichoic acid biosynthesis; Glycerolipid metabolism; Inositol phosphate metabolism; Glycerophospholipid metabolism; Pyruvate metabolism; Toluene degradation; Chloroalkane and chloroalkene degradation; Naphthalene degradation; Aminobenzoate degradation; Glyoxylate and dicarboxylate metabolism; Nitrotoluene degradation; Propanoate metabolism; Styrene degradation; Butanoate metabolism; C5-Branched dibasic acid metabolism; One carbon pool by folate; Methane metabolism; Carbon fixation by Calvin cycle; Other carbon fixation pathways; Thiamine metabolism; Riboflavin metabolism; Vitamin B6 metabolism; Nicotinate and nicotinamide metabolism; Pantothenate and CoA biosynthesis; Biotin metabolism; Lipoic acid metabolism; Folate biosynthesis; Porphyrin metabolism; Terpenoid backbone biosynthesis; Limonene degradation; Carotenoid biosynthesis; Pinene, camphor and geraniol degradation; Nitrogen metabolism; Sulfur metabolism; Caprolactam degradation; Biosynthesis of various plant secondary metabolites; Biosynthesis of unsaturated fatty acids; Biosynthesis of ansamycins; Biosynthesis of siderophore group nonribosomal peptides
